One subsystem of AGORA2 Escherichia coli FRIK523, a genome-scale metabolic model of Escherichia coli FRIK523, version 2.01: 18 reactions and 35 genes.

1. 2-Hydroxybutyrate:NAD+ Oxidoreductase, EC 1.1.1.27
   2-Hydroxybutyrate + NAD+ <-> 2-Oxobutanoate + H+ + NADH  (cytosol)
   Genes: BC86_RS24705
   Rhea 36374; KEGG R01000; MetaNetX MNXR94796

2. 2-Oxobutanoate formate lyase, EC 2.3.1.54
   2-Oxobutanoate + CoA -> Formate + Propanoyl-CoA  (cytosol)
   Genes: (BC86_RS33525 or WP_000184849.1 or WP_000649991.1 or BC86_RS33520 or BC86_RS22075) or BC86_RS22075
   MetaNetX MNXR3938

3. 2-Methylcitrate Synthase, EC 2.3.3.5
   H2O + Oxaloacetate + Propanoyl-CoA -> 2-methylcitrate(3-) + CoA + H+  (cytosol)
   Genes: (WP_001285914.1 or BC86_RS03390) or BC86_RS27150
   Rhea 23783; KEGG R00931; MetaNetX MNXR101417

4. 2-methylcitrate dehydratase, EC 4.2.1.79
   2-methylcitrate(3-) -> (Z)-but-2-ene-1,2,3-tricarboxylate + H2O  (cytosol)
   Genes: BC86_RS03395 or WP_001275870.1
   MetaNetX MNXR33677

5. 2-methylisocitrate dehydratase, EC 4.2.1.99
   (Z)-but-2-ene-1,2,3-tricarboxylate + H2O -> (2S,3R)-3-hydroxybutane-1,2,3-tricarboxylate  (cytosol)

6. methylisocitrate lyase, EC 4.1.3.30
   (2S,3R)-3-hydroxybutane-1,2,3-tricarboxylate <-> Pyruvate + Succinate  (cytosol)
   Genes: BC86_RS03385 or WP_000052191.1
   MetaNetX MNXR3442

7. Malonyl CoA pyruvate carboxytransferase
   Malonyl-CoA + Pyruvate <-> Acetyl-CoA + Oxaloacetate  (cytosol)
   Genes: BC86_RS28405
   MetaNetX MNXR14578

8. S 2 Methyl 3 oxopropanoyl CoA pyruvate carboxyltransferase
   (S)-methylmalonyl-CoA(5-) + Pyruvate <-> Oxaloacetate + Propanoyl-CoA  (cytosol)
   Genes: BC86_RS28405
   MetaNetX MNXR84576

9. Propanoyl-CoA:acetyl-CoA C-acyltransferase
   choloyl-CoA(4-) + Propanoyl-CoA <-> 3alpha,7alpha,12alpha-trihydroxy-24-oxo-5beta-cholestan-26-oyl-CoA(4-) + CoA  (cytosol)
   Genes: WP_001301800.1 or BC86_RS03435

10. Phosphate acetyltransferase, EC 2.3.1.8
   phosphate + Propanoyl-CoA -> CoA + Propanoyl phosphate  (cytosol)
   Genes: BC86_RS17495 or WP_000582946.1 or WP_000086716.1
   MetaNetX MNXR4501

11. Propionate kinase, EC 2.7.2.1
   ADP + Propanoyl phosphate <-> ATP + Propionate  (cytosol)
   Genes: (WP_000095707.1 or BC86_RS17490 or BC86_RS22080) or (BC86_RS22080 or WP_001301837.1) or (BC86_RS22080 or WP_001301837.1)
   MetaNetX MNXR4375

12. Acetate Coenzyme A Ligase (ADP-Forming), EC 6.2.1.13
   ATP + CoA + Propionate -> ADP + phosphate + Propanoyl-CoA  (cytosol)
   Genes: (WP_000078217.1 or BC86_RS27485) and (BC86_RS03400 or WP_000010271.1)
   MetaNetX MNXR95221

13. Acetyl Coenzyme A Synthase (Propionate), EC 6.2.1.17
   ATP + CoA + Propionate -> AMP + Propanoyl-CoA + Diphosphate  (cytosol)
   Genes: BC86_RS03400 or WP_000010271.1
   MetaNetX MNXR95222

14. 3-Hydroxypropionate Dehydrogenase, EC 1.1.1.59
   3-hydroxypropionate + NAD+ <-> H+ + 3-oxopropanoate + NADH  (cytosol)
   Genes: BC86_RS12430
   MetaNetX MNXR161

15. 3-Oxopropanoate:NADP+ oxidoreductase (decarboxylating, CoA-acetylating)
   CoA + 3-oxopropanoate + NADP+ <-> H+ + Malonyl-CoA + NADPH  (cytosol)
   Genes: WP_000799956.1 or BC86_RS23580
   MetaNetX MNXR8994

16. Acetoacetyl Coenzyme A:Acetate Coa-Transferase, EC 6.2.1.16
   Acetoacetate + ATP + CoA -> Acetoacetyl-CoA + AMP + Diphosphate  (cytosol)
   Genes: unknown gene and (WP_000954308.1 or BC86_RS14215)
   Rhea 16120; KEGG R01357; MetaNetX MNXR95136

17. ATP:branched-chain-fatty-acid 1-phosphotransferase
   ATP + H+ + Isobutyrate, 2-Methylpropanoate <-> 2-Methylpropanoyl phosphate + ADP  (cytosol)
   Genes: WP_001290322.1

18. Methylmalonyl-CoA mutase, EC 5.4.99.2
   Succinyl-CoA <-> (R)-methylmalonyl-CoA(5-)  (cytosol)
   Genes: WP_000064252.1 or BC86_RS21000
   MetaNetX MNXR3604

Genes: BC86_RS24705, BC86_RS12430, WP_000954308.1, BC86_RS14215, WP_000078217.1, BC86_RS27485, BC86_RS03400, WP_000010271.1, WP_001290322.1, BC86_RS28405, BC86_RS03395, WP_001275870.1, BC86_RS03385, WP_000052191.1, WP_001285914.1, BC86_RS03390, BC86_RS27150, WP_000064252.1, BC86_RS21000, WP_000799956.1, BC86_RS23580, BC86_RS33525, WP_000184849.1, WP_000649991.1, BC86_RS33520, BC86_RS22075, WP_000095707.1, BC86_RS17490, BC86_RS22080, WP_001301837.1, WP_001301800.1, BC86_RS03435, BC86_RS17495, WP_000582946.1, WP_000086716.1

Subsystem: Propanoate metabolism